One subsystem of The Consensus Genome-Scale Metabolic Model of Yeast (hongzhonglu/digital_cell_course), a genome-scale metabolic model of Saccharomyces cerevisiae S288C: 6 reactions and 2 genes.

reaction | equation | compartment | EC | gene rule | PMID
bicarbonate formation | CO2 + H2O ⇌ bicarbonate + H+ | mitochondrion | - | - | -
bicarbonate formation | CO2 + H2O ⇌ bicarbonate + H+ | nucleus | - | - | -
bicarbonate formation | CO2 + H2O ⇌ bicarbonate + H+ | cytoplasm | - | NCE103 | -
bicarbonate formation | CO2 + H2O ⇌ bicarbonate + H+ | extracellular | - | - | -
nitric oxide, NADH2:oxygen oxidoreductase | NADH + 2 oxygen + 2 nitric oxide → H+ + NAD + 2 nitrate | cytoplasm | 1.14.12.17 | YHB1 | -
nitric oxide, NADPH2:oxygen oxidoreductase | NADPH + 2 oxygen + 2 nitric oxide → H+ + NADP(+) + 2 nitrate | cytoplasm | 1.14.12.17 | YHB1 | -

Genes: NCE103, YHB1

Subsystem: Nitrogen metabolism